One subsystem of ARA (lmarmiesse/TIMViz), a genome-scale metabolic model of Arabidopsis thaliana: 10 reactions and 18 genes.

1. 2.7.1.139-RXN, EC 2.7.1.159
   D-myo-inositol (1,3,4)-trisphosphate + ATP → H+ + ADP + D-myo-inositol (1,3,4,5)-tetrakisphosphate  (cytosol)
   Genes: ITPK4 or AT4G33770 or AT4G08170 or GQT-1670 or GQT-39 or GQT-38 or ITPK1 or ITPK4 or AT4G33770 or AT4G08170 or GQT-1670 or GQT-39 or GQT-38 or ITPK1

2. RXN-7184, EC 2.7.1.151
   ATP + D-myo-inositol (1,3,4,5)-tetrakisphosphate → H+ + ADP + D-myo-inositol (1,3,4,5,6)-pentakisphosphate  (cytosol)
   Genes: GQT-2129 or GQT-857 or GQT-856 or IPK2BETA or IPK2a or GQT-2129 or GQT-857 or GQT-856 or IPK2BETA or IPK2a

3. RXN-7163, EC 2.7.1.158
   D-myo-inositol (1,3,4,5,6)-pentakisphosphate + ATP → H+ + ADP + 1D-myo-inositol 1,2,3,4,5,6-hexakisphosphate  (cytosol)
   Genes: AT1G58643 or AT1G58936 or AT1G59312 or AT1G22100 or IPK1 or AT1G58643 or AT1G58936 or AT1G59312 or AT1G22100 or IPK1 or AT1G58643 or AT1G58936 or AT1G59312 or AT1G22100 or IPK1 or AT1G58643 or AT1G58936 or AT1G59312 or AT1G22100 or IPK1 or AT1G58643 or AT1G58936 or AT1G59312 or AT1G22100 or IPK1 or AT1G58643 or AT1G58936 or AT1G59312 or AT1G22100 or IPK1

4. 2.7.1.133-RXN, EC 2.7.1.159
   D-myo-inositol (1,3,4)-trisphosphate + ATP → H+ + ADP + D-myo-inositol (1,3,4,6)-tetrakisphosphate  (cytosol)
   Genes: ITPK4 or AT4G33770 or AT4G08170 or GQT-1670 or GQT-39 or GQT-38 or ITPK1 or ITPK4 or AT4G33770 or AT4G08170 or GQT-1670 or GQT-39 or GQT-38 or ITPK1 or ITPK4 or AT4G33770 or AT4G08170 or GQT-1670 or GQT-39 or GQT-38 or ITPK1

5. RXN-7185
   D-myo-inositol (1,3,4,6)-tetrakisphosphate + ATP → H+ + 1D-myo-inositol (1,2,3,4,6)-pentakisphosphate + ADP  (cytosol)
   Genes: IPK1

6. RXN-7186, EC 2.7.1.140
   1D-myo-inositol (1,2,3,4,6)-pentakisphosphate + ATP → H+ + ADP + 1D-myo-inositol 1,2,3,4,5,6-hexakisphosphate  (cytosol)
   Genes: GQT-2129 or GQT-857 or GQT-856 or IPK2BETA or IPK2a

7. 2.7.1.140-RXN
   D-myo-inositol (1,3,4,6)-tetrakisphosphate + ATP → H+ + ADP + D-myo-inositol (1,3,4,5,6)-pentakisphosphate  (cytosol)
   Genes: GQT-2129 or GQT-857 or GQT-856 or IPK2BETA or IPK2a or GQT-2129 or GQT-857 or GQT-856 or IPK2BETA or IPK2a or GQT-2129 or GQT-857 or GQT-856 or IPK2BETA or IPK2a

8. inositol-polyphosphate multikinase, EC 2.7.1.151
   ATP + D-myo-inositol (1,4,5)-trisphosphate → H+ + ADP + D-myo-inositol (1,4,5,6)-tetrakisphosphate  (cytosol)
   Genes: (IPK2a) or (IPK2a) or (IPK2a) or (IPK2alpha) or (IPK2BETA)

9. inositol-polyphosphate multikinase, EC 2.7.1.151
   D-myo-inositol (1,4,5,6)-tetrakisphosphate + ATP → H+ + ADP + D-myo-inositol (1,3,4,5,6)-pentakisphosphate  (cytosol)
   Genes: IPK2a or IPK2BETA or GQT-2129 or GQT-857 or GQT-856

10. RXN-7182
   D-myo-inositol (1,4,5,6)-tetrakisphosphate + ATP → H+ + ADP + D-myo-inositol (1,2,4,5,6)-pentakisphosphate  (cytosol)
   Genes: IPK1

Subsystem: superpathway of lipid-dependent phytate biosynthesis